A KEGG organism pathway
Organism: Exiguobacterium sp. Helios (Prokaryotes > Bacteria > Bacilli > Exiguobacterium)
The steps and any description are KEGG's general ones. This genome's genes are matched to them by orthology.
Only part of this genome's gene assignments is listed here.

[Genes]
  ligA (HNY42_03830): DNA ligase (NAD+) [K01972; EC 6.5.1.2]
  dnaB (HNY42_01195): replicative DNA helicase [K02314; EC 5.6.2.3]
  HNY42_05730: DNA primase [K02316; EC 2.7.7.101]
  polA (HNY42_12780): DNA polymerase I [K02335; EC 2.7.7.7]
  dnaN (HNY42_01290): DNA polymerase III subunit beta [K02338; EC 2.7.7.7]
  holA (HNY42_05450): DNA polymerase III subunit delta [K02340; EC 2.7.7.7]
  dnaX (HNY42_01405): DNA polymerase III subunit gamma/tau [K02343; EC 2.7.7.7]
  ssb (HNY42_01215): single-strand DNA-binding protein [K03111]

The pathway described above: DNA replication - Exiguobacterium sp. Helios
KEGG pathway exh03030
Class: Genetic Information Processing > Replication and repair
